One subsystem of AGORA2 Escherichia coli KTE132, a genome-scale metabolic model of Escherichia coli KTE132, version 2.01: 12 reactions and 25 genes.

- L-cysteinylglycine + H2O -> L-cysteine + Glycine in the cytosol. Alanyl Aminopeptidase (Cys-Gly) (EC 3.4.11.1, 3.4.11.2, 3.4.11.23, 3.4.13.-, 3.4.13.18), encoded by (WP_001018194.1 or A1YI_RS20785) or A1YI_RS22275 or A1YI_RS08505 or A1YI_RS16785 or A1YI_RS20320 or A1YI_RS17310 or (A1YI_RS07585 or WP_000133593.1) or (A1YI_RS17310 or A1YI_RS21960). Rhea 28786; KEGG R00899; MetaNetX MNXR95828.
- ATP + L-cysteine + L-glutamate -> ADP + gamma-L-Glutamyl-L-cysteine + H+ + phosphate in the cytosol. Gamma-Glutamylcysteine Synthetase (EC 6.3.2.2), encoded by A1YI_RS06940 or WP_001130654.1 or WP_000611804.1. Rhea 13288; KEGG R00894; MetaNetX MNXR100074.
- ATP + gamma-L-Glutamyl-L-cysteine + Glycine -> ADP + Reduced glutathione + H+ + phosphate in the cytosol. Glutathione Synthetase (EC 6.3.2.3), encoded by A1YI_RS05575 or WP_000593273.1. Rhea 13560; KEGG R00497; MetaNetX MNXR100450.
- CoA + Reduced glutathione + NADP+ <-> CoA-glutathione + NADPH in the cytosol. glutathione:NADP+ oxidoreductase (CoA-acylating), encoded by A1YI_RS15000.
- 15(S)-HPETE(1-) + 2 Reduced glutathione <-> Oxidized glutathione + H2O + (15S)-15-Hydroxy-5,8,11-cis-13-trans-eicosatetraenoate in the cytosol. Glutathione: 15-HPETE oxidoreductase, encoded by A1YI_RS12465 or WP_001154168.1.
- 2 Reduced glutathione + NADP+ <-> Oxidized glutathione + H+ + NADPH in the cytosol. glutathione disulfide reductase (EC 1.8.1.7), encoded by WP_000160808.1 or A1YI_RS02450. MetaNetX MNXR2826.
- 2 Reduced glutathione + Hydrogen peroxide -> Oxidized glutathione + 2 H2O in the cytosol. Glutathione Peroxidase (EC 1.11.1.9), encoded by (A1YI_RS12465 or WP_001154168.1) or (A1YI_RS12465 or WP_001154168.1). MetaNetX MNXR2828.
- 5-oxoprolinate + ATP + 2 H2O -> ADP + L-glutamate + H+ + phosphate in the cytosol. 5-Oxoproline Amidohydrolase (ATP-Hydrolysing) (Ir) (EC 3.5.2.9), encoded by WP_000105566.1 or A1YI_RS05615. MetaNetX MNXR33124.
- L-3-Cyanoalanine + L-glutamate + H+ <-> gamma-Glutamyl-beta-cyanoalanine + H2O in the cytosol. (5-Glutamyl)-peptide:amino-acid 5-glutamyltransferase (EC 2.3.2.2), encoded by WP_000595082.1 or A1YI_RS02755. MetaNetX MNXR74185.
- L-3-Cyanoalanine + L-glutamate + 2 H+ -> gamma-Glutamyl-3-aminopropiononitrile + CO2 + H2O in the cytosol. (5-Glutamyl)-peptide:amino-acid 5-glutamyltransferase (EC 2.3.2.2), encoded by A1YI_RS02755 or WP_000595082.1. MetaNetX MNXR79647.
- L-cysteinylglycine + L-glutamate -> Reduced glutathione + H2O in the cytosol. Gamma-glutamyltransferase (EC 2.3.2.2), encoded by A1YI_RS02755 or WP_000595082.1. MetaNetX MNXR31648.
- N1,N8-Bis(glutathionyl)spermidine + Hydroperoxide <-> H2O + ROH + Trypanothione disulfide in the cytosol. trypanothione:hydroperoxide oxidoreductase, encoded by WP_001068682.1.

Genes: WP_000595082.1, A1YI_RS02755, WP_001018194.1, A1YI_RS20785, A1YI_RS22275, A1YI_RS08505, A1YI_RS16785, A1YI_RS20320, A1YI_RS17310, A1YI_RS07585, WP_000133593.1, A1YI_RS21960, A1YI_RS15000, A1YI_RS06940, WP_001130654.1, WP_000611804.1, A1YI_RS12465, WP_001154168.1, WP_000160808.1, A1YI_RS02450, A1YI_RS05575, WP_000593273.1, WP_000105566.1, A1YI_RS05615, WP_001068682.1

Subsystem: Glutathione metabolism